Glycerolipid metabolism in Lactiplantibacillus plantarum
Subsystem of Lactobacillus plantarum strain RI-265 (Tjmoutinho/Lactobacillus), a genome-scale metabolic model of Lactiplantibacillus plantarum. It holds 4 reactions and 9 genes.
The model file names no subsystems; reactions are grouped by the subsystem or pathway that their identifiers have in BiGG, VMH, KEGG or MetaCyc, so a group may be only a fragment of its pathway.

reaction | equation | compartment | EC | gene rule | PMID
ATP:glycerol 3-phosphotransferase | ATP + Glycerol ⇌ ADP + H+ + Glycerol-3-phosphate | cytosol | 2.7.1.30 | 1590_._622_._peg_._103 or 1590_._622_._peg_._1561 | -
Glycerol:NAD+ oxidoreductase | NAD + Glycerol ⇌ NADH + H+ + D-Glyceraldehyde | cytosol | 1.1.1.-, 1.1.1.1, 1.1.1.21 | 1590_._622_._peg_._145 or 1590_._622_._peg_._1451 or 1590_._622_._peg_._2091 or 1590_._622_._peg_._2469 or 1590_._622_._peg_._381 | -
D-Glyceraldehyde:NAD+ oxidoreductase | H2O + NAD + D-Glyceraldehyde → NADH + 2 H+ + Glycerate | cytosol | 1.2.1.3 | 1590_._622_._peg_._1392 | -
propane-1,3-diol:NAD+ 1-oxidoreductase | NAD + 1,3-Propanediol ⇌ NADH + H+ + 3-Hydroxypropanal | cytosol | 1.1.1.202 | 1590_._622_._peg_._382 or 1590_._622_._peg_._382 | -